Stickland Reaction in an organism or community that the file does not name
Subsystem of NP_bin_54_pep (JianfengLiu1/Biohydrogen_GEMs_iMeta), a genome-scale metabolic model of an organism or community that the file does not name. It holds 6 reactions and 2 genes.
The model file names no subsystems; reactions are grouped by the subsystem or pathway that their identifiers have in BiGG, VMH, KEGG or MetaCyc, so a group may be only a fragment of its pathway.

reaction | equation | compartment | EC | gene rule | PMID
D-alanine transaminase | 2-Oxoglutarate + D-Alanine ⇌ D-Glutamate + Pyruvate | cytosol | 2.6.1.21 | NP_bin_54_GM000957 | -
IPPT | ADP + Propanoyl phosphate ⇌ ATP + Isovalerate | cytosol | - | - | -
SR5 | Glycine betaine + Phosphate + Reduced thioredoxin + H+ → Acetyl phosphate + H2O + Trimethylamine + Oxidized thioredoxin | cytosol | - | - | -
VOR2bE | 3-Methyl-2-oxobutanoate + Coenzyme A + Oxidized ferredoxin → CO2 + Reduced ferredoxin + H+ + Isobutyryl-CoA | cytosol | - | NP_bin_54_GM001204 | -
PIBT | Isobutyryl-CoA + Phosphate → Coenzyme A + Isobutanoylphosphate | cytosol | - | - | -
SR3 | ADP + H+ + Isobutanoylphosphate → ATP + Isobutyric acid | cytosol | - | - | -